One subsystem of MM130.1 (migp11/consistency-analysis), a genome-scale metabolic model of an organism or community that the file does not name: 6 reactions and 1 gene.

- ATP + D-Mannose <-> ADP + D-mannose-6-phosphate in the cytosol. ATP:D-glucose 6-phosphotransferase (EC 2.7.1.1), encoded by GENE.
- D-mannose-6-phosphate <-> D-fructose-6-phosphate in the cytosol. D-Mannose-6-phosphate ketol-isomerase (EC 5.3.1.8), encoded by GENE.
- D-mannose-6-phosphate <-> D-Mannose1-phosphate in the cytosol. D-Mannose 6-phosphate 1,6-phosphomutase (EC 5.4.2.8), encoded by GENE.
- GDP + D-Mannose1-phosphate <-> Phosphate + GDP-mannose + H+ in the cytosol. GDP:D-mannose-1-phosphate guanylyltransferase (EC 2.7.7.22), encoded by GENE.
- D-Mannose1-phosphate + GTP <-> PPi + GDP-mannose in the cytosol. GTP:alpha-D-mannose-1-phosphate guanylyltransferase (EC 2.7.7.13), encoded by GENE.
- Phosphoenolpyruvate [cytosol] + D-Mannose [extracellular] <-> Pyruvate [cytosol] + D-mannose-6-phosphate [cytosol]. D-mannose transport via PEP:Pyr PTS, encoded by GENE.

Subsystem: Mannose Metabolism